De Novo Triacylglycerol Biosynthesis TG(24:0/22:0/20:4(5Z,8Z,11Z,14Z)) (SMP0020188, PW021063)

Organism: Homo sapiens
Category: Metabolic

Summary
A triglyceride (TG, triacylglycerol, TAG, or triacylglyceride) is an ester derived from glycerol and three fatty acids. Triglycerides are the main constituents of body fat in humans and other animals, as well as vegetable fat. They are also present in the blood to enable the bidirectional transference of adipose fat and blood glucose from the liver, and are a major component of human skin oils. (Wikipedia) De novo biosynthesis of triglycerides is also known as the phosphatidic acid pathway, and it is mainly associated with the liver and adipose tissue. All membrane-localized enzymes are coloured dark green in the image. First, dihydroxyacetone phosphate (or glycerone phosphate) from glycolysis is used by the cytosolic enzyme glycerol-3-phosphate dehydrogenase [NAD(+)] to synthesize sn-glycerol 3-phosphate. Second, the mitochondrial outer membrane enzyme glycerol-3-phosphate acyltransferase esterifies an acyl-group to the sn-1 position of sn-glycerol 3-phosphate to form 1-acyl-sn-glycerol 3-phosphate (lysophosphatidic acid or LPA). The next three steps are localized to the endoplasmic reticulum membrane. The enzyme 1-acyl-sn-glycerol-3-phosphate acyltransferase converts LPA into phosphatidic acid (1,2-diacyl-sn-glycerol 3-phosphate) by esterifying an acyl-group to the sn-2 position of the glycerol backbone. Next, magnesium-dependent phosphatidate phosphatase catalyzes the conversion of phosphatidic acid into diacylglycerol. Last, the enzyme diacylglycerol O-acyltransferase synthesizes triacylglycerol from diacylglycerol and a fatty acyl-CoA.

Steps
1. NADH + Dihydroxyacetone phosphate + Hydrogen Ion => NAD + Glycerol 3-phosphate; catalysed by Glycerol-3-phosphate dehydrogenase [NAD(+)], cytoplasmic (GPD1)
2. Tetracosanoyl-CoA + Glycerol 3-phosphate => Coenzyme A + LPA(24:0/0:0); catalysed by Glycerol-3-phosphate acyltransferase 1, mitochondrial (GPAM)
3. Docosanoyl-CoA + LPA(24:0/0:0) => Coenzyme A + PA(24:0/22:0); catalysed by 1-acyl-sn-glycerol-3-phosphate acyltransferase alpha (AGPAT1)
4. Water + PA(24:0/22:0) => DG(24:0/22:0/0:0) + Phosphate; catalysed by Phosphatidate phosphatase LPIN1 (LPIN1)
5. DG(24:0/22:0/0:0) + Arachidonyl-CoA => TG(24:0/22:0/20:4(5Z,8Z,11Z,14Z)) + Coenzyme A; catalysed by Diacylglycerol O-acyltransferase 1 (DGAT1)

Linked pathways
Glycolysis via Dihydroxyacetone phosphate

Proteins
Glycerol-3-phosphate acyltransferase 1, mitochondrial (GPAM, Q9HCL2); Glycerol-3-phosphate dehydrogenase [NAD(+)], cytoplasmic (GPD1, P21695); 1-acyl-sn-glycerol-3-phosphate acyltransferase alpha (AGPAT1, Q99943); Diacylglycerol O-acyltransferase 1 (DGAT1, O75907); Phosphatidate phosphatase LPIN1 (LPIN1, Q14693)

Metabolites
Arachidonyl-CoA; Coenzyme A; DG(24:0/22:0/0:0); Dihydroxyacetone phosphate; Docosanoyl-CoA; Glycerol 3-phosphate; Hydrogen Ion; LPA(24:0/0:0); NAD; NADH; PA(24:0/22:0); Phosphate; TG(24:0/22:0/20:4(5Z,8Z,11Z,14Z)); Tetracosanoyl-CoA; Water

References
PMID 18238778, PMID 21873652, PMID 16214399, PMID 8944226, PMID 24549054, PMID 7772607, PMID 14702039, PMID 17974005